EMBL GEMs Acidipropionibacterium acidipropionici CGMCC 1 2230: Pentose and glucuronate interconversions
Organism: Acidipropionibacterium acidipropionici CGMCC 1 2230
3 reactions and 3 genes.
The model file names no subsystems; reactions are grouped by the subsystem or pathway that their identifiers have in BiGG, VMH, KEGG or MetaCyc, so a group may be only a fragment of its pathway.

1. Ribitol transport in via proton symporter (Rbtt2)
   H+ [extracellular space] + Ribitol [extracellular space] => H+ [cytosol] + Ribitol [cytosol]

2. Ribitol dehydrogenase (RBTDG), EC 1.1.1.56
   NAD+ + Ribitol <=> H+ + NADH + D-Ribulose  (cytosol)

3. RBK Dr (RBK_Dr), EC 2.7.1.16, 2.7.1.47
   ATP + D-Ribulose => ADP + H+ + D-Ribulose 5-phosphate  (cytosol)
   Genes: ASQ49_RS07410 [WP_015071602_1] or WP_015071686.1 or ASQ49_RS15460 [WP_028701114_1]

Genes: ASQ49_RS07410, WP_015071686.1, ASQ49_RS15460